Cardiolipin Biosynthesis CL(22:5(7Z,10Z,13Z,16Z,19Z)/22:5(4Z,7Z,10Z,13Z,16Z)/22:5(7Z,10Z,13Z,16Z,19Z)/18:2(9Z,12Z)) (SMP0341139)

Organism: Mus musculus
Category: Metabolite Pathway / Metabolic

Description:
Cardiolipin (CL) is an important component of the inner mitochondrial membrane where it constitutes about 20% of the total lipid composition. It is essential for the optimal function of numerous enzymes that are involved in mitochondrial energy metabolism (Wikipedia). Cardiolipin biosynthesis occurs mainly in the mitochondria, but there also exists an alternative synthesis route for CDP-diacylglycerol that takes place in the endoplasmic reticulum. This second route may supplement this pathway. All membrane-localized enzymes are coloured dark green in the image. First, dihydroxyacetone phosphate (or glycerone phosphate) from glycolysis is used by the cytosolic enzyme glycerol-3-phosphate dehydrogenase [NAD(+)] to synthesize sn-glycerol 3-phosphate. Second, the mitochondrial outer membrane enzyme glycerol-3-phosphate acyltransferase esterifies an acyl-group to the sn-1 position of sn-glycerol 3-phosphate to form 1-acyl-sn-glycerol 3-phosphate (lysophosphatidic acid or LPA). Third, the enzyme 1-acyl-sn-glycerol-3-phosphate acyltransferase converts LPA into phosphatidic acid (PA or 1,2-diacyl-sn-glycerol 3-phosphate) by esterifying an acyl-group to the sn-2 position of the glycerol backbone. PA is then transferred to the inner mitochondrial membrane to continue cardiolipin synthesis. Fourth, magnesium-dependent phosphatidate cytidylyltransferase catalyzes the conversion of PA into CDP-diacylglycerol. Fifth, CDP-diacylglycerol--glycerol-3-phosphate 3-phosphatidyltransferase synthesizes phosphatidylglycerophosphate (PGP). Sixth, phosphatidylglycerophosphatase and protein-tyrosine phosphatase dephosphorylates PGP to form phosphatidylglycerol (PG). Last, cardiolipin synthase catalyzes the synthesis of cardiolipin by transferring a phosphatidyl group from a second CDP-diacylglycerol to PG. It requires a divalent metal cation cofactor.

References:
PMID 3027100, PMID 3755721, PMID 3015943, PMID 1721057, PMID 16682971, PMID 16141072